One subsystem of GCA_010669225.1 (dienerlab/2026_strain_course), a genome-scale metabolic model of an organism or community that the file does not name: 3 reactions and 3 genes.

reaction | equation | compartment | EC | gene rule | PMID
D-mannose-6-phosphate aldose-ketose-isomerase | D-mannose-6-phosphate ⇌ D-fructose-6-phosphate | cytosol | 5.3.1.8 | CP048627_1_2214 or CP048627_1_234 | -
D-Mannose 6-phosphate 1,6-phosphomutase | D-mannose-6-phosphate ⇌ D-Mannose1-phosphate | cytosol | 5.4.2.8 | CP048627_1_2119 | -
D-mannose-6-phosphate aldose-ketose-isomerase | D-mannose-6-phosphate ⇌ 6-O-phosphonato-beta-D-fructofuranose | cytosol | 5.3.1.8 | CP048627_1_2214 or CP048627_1_234 | -

Genes: CP048627_1_2214, CP048627_1_234, CP048627_1_2119

Subsystem: beta-1,4-D-mannosyl-N-acetyl-D-glucosamine degradation